agita_genomic (mishakula-group/Dechloromonas_agitata_GSM): pyruvate decarboxylation to acetyl CoA
Organism: an organism or community that the file does not name
11 reactions and 11 genes.

1. glycine synthase (GLYCL), EC 1.4.4.2
   NAD-c0 + Glycine-c0 + Tetrahydrofolate -> CO2-c0 + NH3-c0 + NADH-c0 + 5-10-Methylenetetrahydrofolate  (cytosol)
   Genes: NZ_KI912532_1_2403651_2400784 or NZ_KI912532_1_2245045_2246496 or NZ_KI912532_1_2405284_2404199 or NZ_KI912532_1_454622_456052

2. Dihydrolipoamide:NAD+ oxidoreductase (GCC2cm), EC 1.8.1.4, 1.6.4.3
   NAD-c0 + Dihydrolipoamide-c0 <-> H+-c0 + NADH-c0 + Lipoamide-c0  (cytosol)
   Genes: NZ_KI912532_1_2245045_2246496 or NZ_KI912532_1_454622_456052

3. pyruvate:thiamin diphosphate acetaldehydetransferase (decarboxylating) (PDHam1hi), EC 1.2.4.1
   H+-c0 + Pyruvate-c0 + TPP-c0 -> CO2-c0 + 2-Hydroxyethyl-ThPP-c0  (cytosol)
   Genes: NZ_KI912532_1_1383531_1382638 and (NZ_KI912532_1_2337669_2335999 or NZ_KI912532_1_3446286_3444598) and NZ_KI912532_1_3444569_3444081

4. 2-(alpha-Hydroxyethyl)thiamine diphosphate:lipoamide (rxn02342_c0), EC 1.2.4.1
   2-Hydroxyethyl-ThPP-c0 + Lipoamide-c0 <-> TPP-c0 + S-Acetyldihydrolipoamide-c0  (cytosol)
   Genes: NZ_KI912532_1_1383531_1382638

5. acetyl-CoA:enzyme N6-(dihydrolipoyl)lysine S-acetyltransferase (PDHbr), EC 2.3.1.12
   Acetyl-CoA-c0 + Dihydrolipoamide-c0 <-> CoA-c0 + S-Acetyldihydrolipoamide-c0  (cytosol)
   Genes: NZ_KI912532_1_453056_454255

6. pyruvate:NAD+ 2-oxidoreductase (CoA-acetylating) (PDH), EC 1.2.4.1
   Pyruvate-c0 + NAD-c0 + CoA-c0 -> CO2-c0 + NADH-c0 + Acetyl-CoA-c0  (cytosol)
   Genes: NZ_KI912532_1_1383531_1382638 or NZ_KI912532_1_2245045_2246496 or NZ_KI912532_1_453056_454255 or NZ_KI912532_1_454622_456052

7. dihydrolipoylprotein:NAD+ oxidoreductase (GCCc), EC 1.8.1.4, 1.6.4.3
   NAD-c0 + Dihydrolipolprotein-c0 <-> H+-c0 + NADH-c0 + Lipoylprotein-c0  (cytosol)
   Genes: NZ_KI912532_1_2245045_2246496 or NZ_KI912532_1_454622_456052

8. pyruvate:[dihydrolipoyllysine-residue acetyltransferase]-lipoyllysine 2-oxidoreductase (decarboxylating, acceptor-acetylating) (rxn01242_c0), EC 1.2.4.1
   H+-c0 + Pyruvate-c0 + Lipoamide-c0 -> CO2-c0 + S-Acetyldihydrolipoamide-c0  (cytosol)
   Genes: NZ_KI912532_1_1383531_1382638

9. 2-oxoadipate dehydrogenase complex (2OXOADOXm), EC 1.2.4.2
   H+-c0 + NAD-c0 + CoA-c0 + 2-Oxoadipate-c0 -> CO2-c0 + NADH-c0 + Glutaryl-CoA-c0  (cytosol)
   Genes: NZ_KI912532_1_2240874_2243702 or NZ_KI912532_1_2243754_2244965 or NZ_KI912532_1_2245045_2246496 or NZ_KI912532_1_454622_456052

10. enzyme N6-(dihydrolipoyl)lysine:NAD+ oxidoreductase (rxn15694_c0), EC 1.8.1.4, 1.6.4.3
   NAD-c0 + Dihydrolipoamide-E <-> H+-c0 + NADH-c0 + Enzyme N6-(lipoyl)lysine  (cytosol)
   Genes: NZ_KI912532_1_2245045_2246496 or NZ_KI912532_1_454622_456052

11. 2-Oxoglutarate dehydrogenase complex (AKGDH), EC 1.2.4.2
   NAD-c0 + 2-Oxoglutarate-c0 + CoA-c0 -> CO2-c0 + NADH-c0 + Succinyl-CoA-c0  (cytosol)
   Genes: NZ_KI912532_1_2240874_2243702 or NZ_KI912532_1_2243754_2244965 or NZ_KI912532_1_2245045_2246496 or NZ_KI912532_1_454622_456052

Genes: NZ_KI912532_1_1383531_1382638, NZ_KI912532_1_2337669_2335999, NZ_KI912532_1_3446286_3444598, NZ_KI912532_1_3444569_3444081, NZ_KI912532_1_2245045_2246496, NZ_KI912532_1_453056_454255, NZ_KI912532_1_454622_456052, NZ_KI912532_1_2403651_2400784, NZ_KI912532_1_2405284_2404199, NZ_KI912532_1_2240874_2243702, NZ_KI912532_1_2243754_2244965